Path2Models BMID000000141356: Amino sugar and nucleotide sugar metabolism
Organism: Zymomonas mobilis subsp. pomaceae (strain ATCC 29192 / JCM 10191 / NBRC 13757 / NCIMB 11200 / NRRL B-4491)
23 reactions and 17 genes.
The model assigns no subsystems; reactions are grouped by the KEGG pathway of their KEGG reaction, so a group may be only a fragment of its pathway. Arrows are two-way because the pipeline did not curate directions.

1. UTP:alpha-D-glucose-1-phosphate uridylyltransferase, EC 2.7.7.9
   H(+) + diphosphate(3-) + UDP-D-glucose(2-) ⇌ H(+) + UTP (3-) + alpha-D-glucose 1-phosphate(2-)  (intracellular)
   Genes: Zymop_1359
   KEGG R00289

2. UTP:N-acetyl-alpha-D-glucosamine-1-phosphate uridylyltransferase, EC 2.7.7.23
   H(+) + diphosphate(3-) + UDP-N-acetyl-alpha-D-glucosamine(2-) ⇌ H(+) + UTP (3-) + N-acetyl-alpha-D-glucosamine 1-phosphate(2-)  (intracellular)
   Genes: Zymop_0719
   KEGG R00416

3. Acetyl-CoA:D-glucosamine-1-phosphate N-acetyltransferase, EC 2.3.1.157
   H(+) + CoA + N-acetyl-alpha-D-glucosamine 1-phosphate(2-) ⇌ acetyl-CoA(4-) + alpha-D-glucosamine 1-phosphate(1-)  (intracellular)
   Genes: Zymop_0719
   KEGG R05332

4. acetyl-CoA:D-glucosamine-6-phosphate N-acetyltransferase, EC 2.3.1.4
   H(+) + CoA + N-acetyl-D-glucosamine 6-phosphate ⇌ acetyl-CoA(4-) + 2-ammonio-2-deoxy-D-glucopyranose 6-phosphate(1-)  (intracellular)
   Genes: Zymop_0312
   KEGG R02058

5. L-glutamine:D-fructose-6-phosphate isomerase (deaminating), EC 2.6.1.16
   L-glutamine zwitterion + beta-D-fructofuranose 6-phosphate(2-) ⇌ 2-ammonio-2-deoxy-D-glucopyranose 6-phosphate(1-) + L-glutamate  (intracellular)
   Genes: Zymop_1066
   KEGG R00768

6. N-Acetyl-D-glucosamine-6-phosphate amidohydrolase, EC 3.5.1.25
   H2O + N-acetyl-D-glucosamine 6-phosphate ⇌ acetate + 2-ammonio-2-deoxy-D-glucopyranose 6-phosphate(1-)  (intracellular)
   Genes: Zymop_0312
   KEGG R02059

7. D-Glucosamine 1-phosphate 1,6-phosphomutase, EC 5.4.2.10, 5.4.2.2
   alpha-D-glucosamine 1-phosphate(1-) ⇌ 2-ammonio-2-deoxy-D-glucopyranose 6-phosphate(1-)  (intracellular)
   Genes: Zymop_0276
   KEGG R02060

8. D-glucosamine-6-phosphate aminohydrolase (ketol isomerizing), EC 3.5.99.6
   H2O + 2-ammonio-2-deoxy-D-glucopyranose 6-phosphate(1-) ⇌ NH4(+) + beta-D-fructofuranose 6-phosphate(2-)  (intracellular)
   Genes: Zymop_1066
   KEGG R00765

9. alpha-D-Glucose 6-phosphate ketol-isomerase, EC 5.3.1.9
   beta-D-fructofuranose 6-phosphate(2-) ⇌ alpha-D-glucose 6-phosphate(2-)  (intracellular)
   Genes: Zymop_0095
   KEGG R02740

10. ATP:alpha-D-glucose 6-phosphotransferase, EC 2.7.1.1, 2.7.1.2
   H(+) + alpha-D-glucose 6-phosphate(2-) + ADP ⇌ ATP + alpha-D-glucose  (intracellular)
   Genes: Zymop_0830
   KEGG R01786

11. Polyphosphate:D-glucose 6-phosphotransferase, EC 2.7.1.63
   an oligophosphate + alpha-D-glucose ⇌ an oligophosphate + alpha-D-glucose 6-phosphate(2-)  (intracellular)
   Genes: Zymop_0830
   KEGG R02189

12. ATP:D-fructose 6-phosphotransferase, EC 2.7.1.1, 2.7.1.4
   H(+) + ADP + beta-D-fructofuranose 6-phosphate(2-) ⇌ beta-D-fructofuranose + ATP  (intracellular)
   Genes: Zymop_1398
   KEGG R00760, R00867

13. D-mannose 6-phosphate 1,6-phosphomutase, EC 5.4.2.8
   alpha-D-mannose 1-phosphate(2-) ⇌ D-mannopyranose 6-phosphate(2-)  (intracellular)
   Genes: Zymop_0856
   KEGG R01818

14. Protein-N(pai)-phosphohistidine:sugar N(pai)-phosphotransferase, EC 2.7.1.69
   2 H(+) + D-mannopyranose 6-phosphate(2-) + Protein histidine ⇌ D-mannopyranose + Protein N(pi)-phospho-L-histidine  (intracellular)
   Genes: Zymop_0018
   KEGG R02630

15. ATP:D-mannose 6-phosphotransferase, EC 2.7.1.1, 2.7.1.7
   H(+) + D-mannopyranose 6-phosphate(2-) + ADP ⇌ D-mannopyranose + ATP  (intracellular)
   Genes: Zymop_0018
   KEGG R01326

16. GDP-mannose 4,6-hydro-lyase (GDP-4-dehydro-6-deoxy-D-mannose-forming), EC 4.2.1.47
   H2O + GDP-4-dehydro-6-deoxy-alpha-D-mannose(2-) ⇌ GDP-alpha-D-mannose  (intracellular)
   Genes: Zymop_1691
   KEGG R00888

17. UDP-glucuronate 4-epimerase, EC 5.1.3.6
   UDP-alpha-D-galacturonate ⇌ UDP-alpha-D-glucuronate(3-)  (intracellular)
   Genes: Zymop_0327
   KEGG R01385

18. UDP-glucose:NAD+ 6-oxidoreductase, EC 1.1.1.22
   H2O + UDP-D-glucose(2-) + 2 NAD(+) ⇌ 3 H(+) + 2 NADH(2-) + UDP-alpha-D-glucuronate(3-)  (intracellular)
   Genes: Zymop_0445
   KEGG R00286

19. UDP-N-acetylmuramate:NADP+ oxidoreductase, EC 1.1.1.158
   H(+) + NADH(2-) + UDP-N-acetyl-3-O-(1-carboxylatovinyl)-alpha-D-glucosamine ⇌ UDP-N-acetyl-alpha-D-muramate + NAD(+)  (intracellular)
   Genes: Zymop_0430
   KEGG R03191

20. UDP-N-acetylmuramate:NADP+ oxidoreductase, EC 1.1.1.158
   H(+) + UDP-N-acetyl-3-O-(1-carboxylatovinyl)-alpha-D-glucosamine + NADPH ⇌ NADP(+) + UDP-N-acetyl-alpha-D-muramate  (intracellular)
   Genes: Zymop_0430
   KEGG R03192

21. Phosphoenolpyruvate:UDP-N-acetyl-D-glucosamine 1-carboxyvinyl-transferase, EC 2.5.1.7
   UDP-N-acetyl-alpha-D-glucosamine(2-) + phosphoenolpyruvate ⇌ UDP-N-acetyl-3-O-(1-carboxylatovinyl)-alpha-D-glucosamine + phosphate  (intracellular)
   Genes: Zymop_1392
   KEGG R00660

22. N-acetylmuramate 6-phosphate hydro-lyase (N-acetyl-D-glucosamine 6-phosphate forming), EC 4.2.1.126
   (R)-lactate + N-acetyl-D-glucosamine 6-phosphate ⇌ N-acetyl-beta-muramate 6-phosphate + H2O  (intracellular)
   Genes: Zymop_0040
   KEGG R08555

23. chitobiose N-acetylglucosaminohydrolase, EC 3.2.1.52
   N,N'-diacetylchitobiose + H2O ⇌ 2 N-acetyl-D-glucosamine  (intracellular)
   Genes: Zymop_0130
   KEGG R00022, R06141